Reactions with no subsystem in an organism or community that the file does not name (part 2 of 2)
Subsystem of model_5_8 (marichards/methanococcus), a genome-scale metabolic model of an organism or community that the file does not name. It holds 216 reactions and 98 genes.

103. Phosphatidylglycerol synthase (n-C18:0) (rxn09113_c0), EC 2.7.8.5
   CDP-1_2-dioctadecanoylglycerol + Glycerol-3-phosphate → CMP + Phosphatidylglycerophosphate_dioctadecanoyl  (cytosol)
   Genes: unknown gene

104. phosphatidylglycerol phosphate phosphatase (n-C18:0) (rxn09106_c0), EC 3.1.3.27
   H2O + Phosphatidylglycerophosphate_dioctadecanoyl → H + Phosphate + Phosphatidylglycerol_dioctadecanoyl  (cytosol)
   Genes: fig|267377.1.peg.1631

105. stearoyl-cardiolipin synthase (rxn10336_c0)
   2 Phosphatidylglycerol_dioctadecanoyl → Glycerol + Stearoylcardiolipin_B._subtilis  (cytosol)
   Genes: unknown gene

106. fatty acid synthase (n-C14:0) (rxn09437_c0)
   CO2 + CoA + H2O + 2 NADP + Myristic_acid → 3 H + 2 NADPH + ddca + Malonyl-CoA  (cytosol)
   Genes: unknown gene

107. acyl-[acyl-carrier-protein] synthetase  (n-C12:0) (rxn08020_c0), EC 6.2.1.20
   H + ATP + ACP + ddca → PPi + AMP + Dodecanoyl-ACP  (cytosol)
   Genes: unknown gene

108. 3-hydroxy-myristoyl-ACP synthesis (rxn10100_c0)
   2 H + NADPH + Malonyl-acyl-carrierprotein- + Dodecanoyl-ACP → CO2 + NADP + ACP + HMA  (cytosol)
   Genes: unknown gene

109. C180SN (rxn10954_c0)
   7 CO2 + 8 H2O + 16 NADP + 7 ACP + Octadecanoyl-ACP → 23 H + 16 NADPH + 7 Malonyl-acyl-carrierprotein- + Acetoacetyl-ACP  (cytosol)
   Genes: unknown gene

110. 5-methyl-hexanoyl-ACP:malonyl-[acyl-carrier-protein] C-acyltransferase (decarboxylating) (rxn05388_c0), EC 2.3.1.0
   H + 5-methyl-hexanoyl-ACP + Malonyl-acyl-carrierprotein- → CO2 + ACP + 7-methyl-3-oxo-octanoyl-ACP  (cytosol)
   Genes: fig|267377.1.peg.1211

111. 7-methyl-3-oxo-octanoyl-ACP:NADP+ oxidoreductase (rxn05389_c0), EC 1.1.1.0
   H + NADPH + 7-methyl-3-oxo-octanoyl-ACP → NADP + 7-methyl-3-hydroxy-octanoyl-ACP  (cytosol)
   Genes: unknown gene

112. 7-methyl-3-hydroxy-octanoyl-ACP hydro-lyase (rxn05390_c0), EC 4.2.1.0
   7-methyl-3-hydroxy-octanoyl-ACP → H2O + 7-methyl-trans-oct-2-enoyl-ACP  (cytosol)
   Genes: unknown gene

113. 7-methyl-trans-oct-2-enoyl-ACP:NADP+ oxidoreductase (A-specific) (rxn05391_c0), EC 1.3.1.0
   H + NADPH + 7-methyl-trans-oct-2-enoyl-ACP → NADP + 7-methyl-octanoyl-ACP  (cytosol)
   Genes: unknown gene

114. 7-methyl-octanoyl-ACP:malonyl-[acyl-carrier-protein] C-acyltransferase (decarboxylating) (rxn05392_c0), EC 2.3.1.0
   H + Malonyl-acyl-carrierprotein- + 7-methyl-octanoyl-ACP → CO2 + ACP + 9-methyl-3-oxo-decanoyl-ACP  (cytosol)
   Genes: fig|267377.1.peg.1211

115. 9-methyl-3-oxo-decanoyl-ACP:NADP+ oxidoreductase (rxn05393_c0), EC 1.1.1.0
   H + NADPH + 9-methyl-3-oxo-decanoyl-ACP → NADP + 9-methyl-3-hydroxy-decanoyl-ACP  (cytosol)
   Genes: unknown gene

116. 9-methyl-3-hydroxy-decanoyl-ACP hydro-lyase (rxn05394_c0), EC 4.2.1.0
   9-methyl-3-hydroxy-decanoyl-ACP → H2O + 9-methyl-trans-dec-2-enoyl-ACP  (cytosol)
   Genes: unknown gene

117. 9-methyl-trans-dec-2-enoyl-ACP:NADP+ oxidoreductase (A-specific) (rxn05395_c0), EC 1.3.1.0
   H + NADPH + 9-methyl-trans-dec-2-enoyl-ACP → NADP + 9-methyl-decanoyl-ACP  (cytosol)
   Genes: unknown gene

118. 9-methyl-decanoyl-ACP:malonyl-[acyl-carrier-protein] C-acyltransferase (decarboxylating) (rxn05396_c0), EC 2.3.1.0
   H + Malonyl-acyl-carrierprotein- + 9-methyl-decanoyl-ACP → CO2 + ACP + 11-methyl-3-oxo-dodecanoyl-ACP  (cytosol)
   Genes: fig|267377.1.peg.1211

119. 11-methyl-3-oxo-dodecanoyl-ACP:NADP+ oxidoreductase (rxn05397_c0), EC 1.1.1.0
   H + NADPH + 11-methyl-3-oxo-dodecanoyl-ACP → NADP + 11-methyl-3-hydroxy-dodecanoyl-ACP  (cytosol)
   Genes: unknown gene

120. 11-methyl-3-hydroxy-dodecanoyl-ACP hydro-lyase (rxn05398_c0), EC 4.2.1.0
   11-methyl-3-hydroxy-dodecanoyl-ACP → H2O + 11-methyl-trans-dodec-2-enoyl-ACP  (cytosol)
   Genes: unknown gene

121. 11-methyl-trans-dodec-2-enoyl-ACP:NADP+ oxidoreductase (A-specific) (rxn05399_c0), EC 1.3.1.0
   H + NADPH + 11-methyl-trans-dodec-2-enoyl-ACP → NADP + 11-methyl-dodecanoyl-ACP  (cytosol)
   Genes: unknown gene

122. 11-methyl-dodecanoyl-ACP:malonyl-[acyl-carrier-protein] C-acyltransferase (decarboxylating) (rxn05400_c0), EC 2.3.1.0
   H + Malonyl-acyl-carrierprotein- + 11-methyl-dodecanoyl-ACP → CO2 + ACP + 13-methyl-3-oxo-tetra-decanoyl-ACP  (cytosol)
   Genes: fig|267377.1.peg.1211

123. 13-methyl-3-oxo-tetra-decanoyl-ACP:NADP+ oxidoreductase (rxn05401_c0), EC 1.1.1.0
   H + NADPH + 13-methyl-3-oxo-tetra-decanoyl-ACP → NADP + 13-methyl-3-hydroxy-tetra-decanoyl-ACP  (cytosol)
   Genes: unknown gene

124. 13-methyl-3-hydroxy-tetra-decanoyl-ACP hydro-lyase (rxn05402_c0), EC 4.2.1.0
   13-methyl-3-hydroxy-tetra-decanoyl-ACP → H2O + 13-methyl-trans-tetra-dec-2-enoyl-ACP  (cytosol)
   Genes: unknown gene

125. 13-methyl-trans-tetra-dec-2-enoyl-ACP:NADP+ oxidoreductase (A-specific) (rxn05403_c0), EC 1.3.1.0
   H + NADPH + 13-methyl-trans-tetra-dec-2-enoyl-ACP → NADP + 13-methyl-tetra-decanoyl-ACP  (cytosol)
   Genes: unknown gene

126. 13-methyl-tetra-decanoyl-ACP:malonyl-[acyl-carrier-protein] C-acyltransferase (decarboxylating) (rxn05404_c0), EC 2.3.1.0
   H + Malonyl-acyl-carrierprotein- + 13-methyl-tetra-decanoyl-ACP → CO2 + ACP + 15-methyl-3-oxo-hexa-decanoyl-ACP  (cytosol)
   Genes: fig|267377.1.peg.1211

127. 15-methyl-3-oxo-hexa-decanoyl-ACP:NADP+ oxidoreductase (rxn05405_c0), EC 1.1.1.0
   H + NADPH + 15-methyl-3-oxo-hexa-decanoyl-ACP → NADP + 15-methyl-3-hydroxy-hexa-decanoyl-ACP  (cytosol)
   Genes: unknown gene

128. 15-methyl-3-hydroxy-hexa-decanoyl-ACP hydro-lyase (rxn05406_c0), EC 4.2.1.0
   15-methyl-3-hydroxy-hexa-decanoyl-ACP → H2O + 15-methyl-trans-hexa-dec-2-enoyl-ACP  (cytosol)
   Genes: unknown gene

129. 15-methyl-trans-hexa-dec-2-enoyl-ACP:NAD+ oxidoreductase (A-specific) (rxn05444_c0), EC 1.3.1.0
   H + NADH + 15-methyl-trans-hexa-dec-2-enoyl-ACP → NAD + 15-methyl-hexa-decanoyl-ACP  (cytosol)
   Genes: unknown gene

130. 15-methyl-hexa-decanoyl-ACP:[acyl-carrier-protein] transferase (rxn05454_c0), EC 2.3.1.0
   CoA + 15-methyl-hexa-decanoyl-ACP → Iso C170 CoA C38H64N7O17P3S1 + ACP  (cytosol)
   Genes: unknown gene

131. 2-methylbutanoyl-CoA:[acyl-carrier-protein] transferase (rxn05358_c0), EC 2.3.1.0
   ACP + 2-Methylbutyryl-CoA → CoA + 2-methylbutyryl-ACP  (cytosol)
   Genes: unknown gene

132. 4-methyl-3-oxo-hexanoyl-ACP:malonyl-[acyl-carrier-protein] C-acyltransferase (decarboxylating) (rxn05359_c0), EC 2.3.1.0
   H + Malonyl-acyl-carrierprotein- + 2-methylbutyryl-ACP → CO2 + ACP + 4-methyl-3-oxo-hexanoyl-ACP  (cytosol)
   Genes: fig|267377.1.peg.1211

133. 4-methyl-3-oxo-hexanoyl-ACP:NADP+ oxidoreductase (rxn05360_c0), EC 1.1.1.0
   H + NADPH + 4-methyl-3-oxo-hexanoyl-ACP → NADP + 4-methyl-3-hydroxy-hexanoyl-ACP  (cytosol)
   Genes: unknown gene

134. 4-methyl-3-hydroxy-hexanoyl-ACP hydro-lyase (rxn05361_c0), EC 4.2.1.0
   4-methyl-3-hydroxy-hexanoyl-ACP → H2O + 4-methyl-trans-hex-2-enoyl-ACP  (cytosol)
   Genes: unknown gene

135. 4-methyl-trans-hex-2-enoyl-ACP:NADP+ oxidoreductase (A-specific) (rxn05362_c0), EC 1.3.1.0
   H + NADPH + 4-methyl-trans-hex-2-enoyl-ACP → NADP + 4-methyl-hexanoyl-ACP  (cytosol)
   Genes: unknown gene

136. 4-methyl-hexanoyl-ACP:malonyl-[acyl-carrier-protein] C-acyltransferase (decarboxylating) (rxn05363_c0), EC 2.3.1.0
   H + Malonyl-acyl-carrierprotein- + 4-methyl-hexanoyl-ACP → CO2 + ACP + 6-methyl-3-oxo-octanoyl-ACP  (cytosol)
   Genes: fig|267377.1.peg.1211

137. 6-methyl-3-oxo-octanoyl-ACP:NADP+ oxidoreductase (rxn05364_c0), EC 1.1.1.0
   H + NADPH + 6-methyl-3-oxo-octanoyl-ACP → NADP + 6-methyl-3-hydroxy-octanoyl-ACP  (cytosol)
   Genes: unknown gene

138. 6-methyl-3-hydroxy-octanoyl-ACP hydro-lyase (rxn05365_c0), EC 4.2.1.0
   6-methyl-3-hydroxy-octanoyl-ACP → H2O + 6-methyl-trans-oct-2-enoyl-ACP  (cytosol)
   Genes: unknown gene

139. 6-methyl-trans-oct-2-enoyl-ACP:NADP+ oxidoreductase (A-specific) (rxn05366_c0), EC 1.3.1.0
   H + NADPH + 6-methyl-trans-oct-2-enoyl-ACP → NADP + 6-methyl-octanoyl-ACP  (cytosol)
   Genes: unknown gene

140. 6-methyl-octanoyl-ACP:malonyl-[acyl-carrier-protein] C-acyltransferase (decarboxylating) (rxn05367_c0), EC 2.3.1.0
   H + Malonyl-acyl-carrierprotein- + 6-methyl-octanoyl-ACP → CO2 + ACP + 8-methyl-3-oxo-decanoyl-ACP  (cytosol)
   Genes: fig|267377.1.peg.1211

141. 8-methyl-3-oxo-decanoyl-ACP:NADP+ oxidoreductase (rxn05368_c0), EC 1.1.1.0
   H + NADPH + 8-methyl-3-oxo-decanoyl-ACP → NADP + 8-methyl-3-hydroxy-decanoyl-ACP  (cytosol)
   Genes: unknown gene

142. 8-methyl-3-hydroxy-decanoyl-ACP hydro-lyase (rxn05369_c0), EC 4.2.1.0
   8-methyl-3-hydroxy-decanoyl-ACP → H2O + 8-methyl-trans-dec-2-enoyl-ACP  (cytosol)
   Genes: unknown gene

143. 8-methyl-trans-dec-2-enoyl-ACP:NADP+ oxidoreductase (A-specific) (rxn05370_c0), EC 1.3.1.0
   H + NADPH + 8-methyl-trans-dec-2-enoyl-ACP → NADP + 8-methyl-decanoyl-ACP  (cytosol)
   Genes: unknown gene

144. 8-methyl-decanoyl-ACP:malonyl-[acyl-carrier-protein] C-acyltransferase (decarboxylating) (rxn05371_c0), EC 2.3.1.0
   H + Malonyl-acyl-carrierprotein- + 8-methyl-decanoyl-ACP → CO2 + ACP + 10-methyl-3-oxo-dodecanoyl-ACP  (cytosol)
   Genes: fig|267377.1.peg.1211

145. 10-methyl-3-oxo-dodecanoyl-ACP:NADP+ oxidoreductase (rxn05372_c0), EC 1.1.1.0
   H + NADPH + 10-methyl-3-oxo-dodecanoyl-ACP → NADP + 10-methyl-3-hydroxy-dodecanoyl-ACP  (cytosol)
   Genes: unknown gene

146. 10-methyl-3-hydroxy-dodecanoyl-ACP hydro-lyase (rxn05373_c0), EC 4.2.1.0
   10-methyl-3-hydroxy-dodecanoyl-ACP → H2O + 10-methyl-trans-dodec-2-enoyl-ACP  (cytosol)
   Genes: unknown gene

147. 10-methyl-trans-dodec-2-enoyl-ACP:NADP+ oxidoreductase (A-specific) (rxn05374_c0), EC 1.3.1.0
   H + NADPH + 10-methyl-trans-dodec-2-enoyl-ACP → NADP + 10-methyl-dodecanoyl-ACP  (cytosol)
   Genes: unknown gene

148. 10-methyl-dodecanoyl-ACP:malonyl-[acyl-carrier-protein] C-acyltransferase (decarboxylating) (rxn05375_c0), EC 2.3.1.0
   H + Malonyl-acyl-carrierprotein- + 10-methyl-dodecanoyl-ACP → CO2 + ACP + 12-methyl-3-oxo-tetra-decanoyl-ACP  (cytosol)
   Genes: fig|267377.1.peg.1211

149. 12-methyl-3-oxo-tetra-decanoyl-ACP:NADP+ oxidoreductase (rxn05376_c0), EC 1.1.1.0
   H + NADPH + 12-methyl-3-oxo-tetra-decanoyl-ACP → NADP + 12-methyl-3-hydroxy-tetra-decanoyl-ACP  (cytosol)
   Genes: unknown gene

150. 12-methyl-3-hydroxy-tetra-decanoyl-ACP hydro-lyase (rxn05377_c0), EC 4.2.1.0
   12-methyl-3-hydroxy-tetra-decanoyl-ACP → H2O + 12-methyl-trans-tetra-dec-2-enoyl-ACP  (cytosol)
   Genes: unknown gene

151. 12-methyl-trans-tetra-dec-2-enoyl-ACP:NADP+ oxidoreductase (A-specific) (rxn05378_c0), EC 1.3.1.0
   H + NADPH + 12-methyl-trans-tetra-dec-2-enoyl-ACP → NADP + 12-methyl-tetra-decanoyl-ACP  (cytosol)
   Genes: unknown gene

152. 12-methyl-tetra-decanoyl-ACP:malonyl-[acyl-carrier-protein] C-acyltransferase (decarboxylating) (rxn05379_c0), EC 2.3.1.0
   H + Malonyl-acyl-carrierprotein- + 12-methyl-tetra-decanoyl-ACP → CO2 + ACP + 14-methyl-3-oxo-hexa-decanoyl-ACP  (cytosol)
   Genes: fig|267377.1.peg.1211

153. 14-methyl-3-oxo-hexa-decanoyl-ACP:NADP+ oxidoreductase (rxn05380_c0), EC 1.1.1.0
   H + NADPH + 14-methyl-3-oxo-hexa-decanoyl-ACP → NADP + 14-methyl-3-hydroxy-hexa-decanoyl-ACP  (cytosol)
   Genes: unknown gene

154. 14-methyl-3-hydroxy-hexa-decanoyl-ACP hydro-lyase (rxn05381_c0), EC 4.2.1.0
   14-methyl-3-hydroxy-hexa-decanoyl-ACP → H2O + 14-methyl-trans-hexa-dec-2-enoyl-ACP  (cytosol)
   Genes: unknown gene

155. 14-methyl-trans-hexa-dec-2-enoyl-ACP:NAD+ oxidoreductase (A-specific) (rxn05438_c0), EC 1.3.1.0
   H + NADH + 14-methyl-trans-hexa-dec-2-enoyl-ACP → NAD + 14-methyl-hexa-decanoyl-ACP  (cytosol)
   Genes: unknown gene

156. 14-methyl-hexa-decanoyl-ACP:[acyl-carrier-protein] transferase (rxn05452_c0), EC 2.3.1.0
   CoA + 14-methyl-hexa-decanoyl-ACP → Anteiso C170 CoA C38H64N7O17P3S1 + ACP  (cytosol)
   Genes: unknown gene

157. tetradecanoyl-ACP:[acyl-carrier-protein] transferase (rxn05457_c0)
   Myristoyl-CoA + ACP → CoA + Myristoyl-ACP  (cytosol)
   Genes: unknown gene

158. 3-methylbutanoyl-CoA:[acyl-carrier-protein] transferase (rxn05383_c0), EC 2.3.1.0
   ACP + Isovaleryl-CoA → CoA + isovaleryl-ACP  (cytosol)
   Genes: unknown gene

159. 3-methylbutanoyl-ACP:malonyl-[acyl-carrier-protein] C-acyltransferase (decarboxylating) (rxn05384_c0), EC 2.3.1.0
   H + Malonyl-acyl-carrierprotein- + isovaleryl-ACP → CO2 + ACP + 5-methyl-3-oxo-hexanoyl-ACP  (cytosol)
   Genes: fig|267377.1.peg.1211

160. 5-methyl-3-oxo-hexanoyl-ACP:NADP+ oxidoreductase (rxn05385_c0), EC 1.1.1.0
   H + NADPH + 5-methyl-3-oxo-hexanoyl-ACP → NADP + 5-methyl-3-hydroxy-hexanoyl-ACP  (cytosol)
   Genes: unknown gene

161. 5-methyl-3-hydroxy-hexanoyl-ACP hydro-lyase (rxn05386_c0), EC 4.2.1.0
   5-methyl-3-hydroxy-hexanoyl-ACP → H2O + 5-methyl-trans-hex-2-enoyl-ACP  (cytosol)
   Genes: unknown gene

162. 5-methyl-trans-hex-2-enoyl-ACP:NADP+ oxidoreductase (A-specific) (rxn05387_c0), EC 1.3.1.0
   H + NADPH + 5-methyl-trans-hex-2-enoyl-ACP → NADP + 5-methyl-hexanoyl-ACP  (cytosol)
   Genes: unknown gene

163. anteisopentadecanoyl-lipoteichoic acid synthesis (n=24), linked, N-acetylglucosamine substituted (rxn10314_c0), EC 2.7.8.-
   24 UDP-N-acetylglucosamine + Anteisopentadecanoyllipoteichoic_acid_n=24__linked__unsubstituted ⇌ 24 UDP + Anteisopentadecanoyllipoteichoic_acid_n=24__linked__N-acetyl-D-glucosamine  (cytosol)
   Genes: fig|267377.1.peg.1423

164. anteisopentadecanoyl-phosphatidate cytidylyltransferase (rxn10224_c0), EC 2.7.7.41
   CTP + 1_2-dianteisopentadecanoyl-sn-glycerol_3-phosphate ⇌ CDP-1_2-dianteisopentadecanoylglycerol + PPi  (cytosol)
   Genes: fig|267377.1.peg.1698

165. anteisopentadecanoyl-CDPdiacylglycerol-serine O-phosphatidyltransferase (rxn10230_c0), EC 2.7.8.8
   L-Serine + CDP-1_2-dianteisopentadecanoylglycerol → H + Dianteisopentadecanoylphosphatidylserine + CMP  (cytosol)
   Genes: fig|267377.1.peg.1171

166. CDP-diacylglycerol synthetase (n-C16:1) (rxn08310_c0), EC 2.7.7.41
   CTP + 1_2-dihexadec-9-enoyl-sn-glycerol_3-phosphate ⇌ PPi + CDP-1_2-dihexadec-9-enoylglycerol  (cytosol)
   Genes: fig|267377.1.peg.1698

167. Phosphatidylserine syntase (n-C16:1) (rxn09209_c0), EC 2.7.8.8
   L-Serine + CDP-1_2-dihexadec-9-enoylglycerol → H + CMP + phosphatidylserine_dihexadec-9-enoyl  (cytosol)
   Genes: fig|267377.1.peg.1171

168. fatty-acid--CoA ligase (hexadecenoate), peroxisomal (rxn09450_c0)
   H + CoA + ATP + hexadecenoate → PPi + AMP + Hexadecenoyl-CoA  (cytosol)
   Genes: fig|267377.1.peg.566

169. isopentadecanoyl-lipoteichoic acid synthesis (n=24), linked, N-acetylglucosamine substituted (rxn10313_c0), EC 2.7.8.-
   24 UDP-N-acetylglucosamine + Isopentadecanoyllipoteichoic_acid_n=24__linked__unsubstituted ⇌ 24 UDP + Isopentadecanoyllipoteichoic_acid_n=24__linked__N-acetyl-D-glucosamine  (cytosol)
   Genes: fig|267377.1.peg.1423

170. rxn04132 (rxn04132_c0)
   H2O + 5-Hydroxyisourate → CO2 + R-Allantoin  (cytosol)
   Genes: unknown gene

171. rxn04133 (rxn04133_c0)
   H2O + 5-Hydroxyisourate → CO2 + Allantoin  (cytosol)
   Genes: unknown gene

172. adenylate kinase (Inorganic triphosphate) (rxn10052_c0)
   H + AMP + Triphosphate → ADP + PPi  (cytosol)
   Genes: unknown gene

173. FMN-dependent monooxygenase (taurine) (rxn05737_c0), EC 1.14.14.5
   O2 + Taurine + FMNH2 → Sulfite + H2O + Aminoacetaldehyde + FMN  (cytosol)
   Genes: fig|267377.1.peg.58

174. aldehyde dehydrogenase (aminoacetaldehyde, NAD) (rxn05735_c0)
   H2O + NAD + Aminoacetaldehyde → 2 H + NADH + Glycine  (cytosol)
   Genes: fig|267377.1.peg.1487

175. D-Glucose-1-phosphate:riboflavin 5'-phosphotransferase (rxn00393_c0), EC 2.7.1.42
   FMN + (2R,3S,4R,5R)-2,3,4,5,6-pentahydroxyhexanal → Riboflavin + Glucose-1-phosphate  (cytosol)
   Genes: unknown gene

176. LPS heptose kinase I (LPS core synthesis) (rxn08708_c0)
   ATP + heptosyl-heptosyl-kdo2-lipidA → ADP + phospho-heptosyl-heptosyl-kdo2-lipidA  (cytosol)
   Genes: unknown gene

177. heptosyltransferase III (LPS core synthesis) (rxn08712_c0)
   ADP-L-glycero-D-manno-heptose + phospho-heptosyl-heptosyl-kdo2-lipidA → ADP + heptosyl-phospho-heptosyl-heptosyl-kdo2-lipidA  (cytosol)
   Genes: unknown gene

178. LPS heptose kinase II (LPS core synthesis) (rxn08709_c0)
   ATP + heptosyl-phospho-heptosyl-heptosyl-kdo2-lipidA → ADP + phospho-heptosyl-phospho-heptosyl-heptosyl-kdo2-lipidA  (cytosol)
   Genes: unknown gene

179. 3-deoxy-D-manno-octulosonic acid transferase III (LPS core biosynthesis) (rxn08954_c0)
   CMP-KDO + phospho-heptosyl-phospho-heptosyl-heptosyl-kdo2-lipidA → CMP + kdo-phospho-heptosyl-phospho-heptosyl-heptosyl-kdo2-lipidA  (cytosol)
   Genes: unknown gene

180. rhamnosyltransferase I (LPS core biosynthesis) (rxn09225_c0)
   dTDP-rhamnose + kdo-phospho-heptosyl-phospho-heptosyl-heptosyl-kdo2-lipidA → dTDP + inner_core_oligosaccharide_lipid_A  (cytosol)
   Genes: unknown gene

181. glucosyltransferase I (LPS core synthesis) (rxn08618_c0)
   UDP-glucose + inner_core_oligosaccharide_lipid_A → UDP + glucosyl-inner_core_oligosaccharide_lipid_A  (cytosol)
   Genes: fig|267377.1.peg.1293

182. galactosyltransferase I (LPS core synthesis) (rxn08583_c0)
   UDP-glucose + glucosyl-inner_core_oligosaccharide_lipid_A → UDP + galactosyl-glucosyl-inner_core_oligosaccharide_lipid_A  (cytosol)
   Genes: unknown gene

183. glucosyltransferase II (LPS core synthesis) (rxn08619_c0)
   UDP-glucose + galactosyl-glucosyl-inner_core_oligosaccharide_lipid_A → UDP + glucosyl-galactosyl-glucosyl-inner_core_oligosaccharide_lipid_A  (cytosol)
   Genes: unknown gene

184. glucosyltransferase III (LPS core synthesis) (rxn08620_c0)
   UDP-glucose + glucosyl-galactosyl-glucosyl-inner_core_oligosaccharide_lipid_A → UDP + glucosyl-glucosyl-galactosyl-glucosyl-inner_core_oligosaccharide_lipid_A  (cytosol)
   Genes: unknown gene

185. heptosyltransferase IV (LPS core synthesis) (rxn08713_c0)
   ADP-L-glycero-D-manno-heptose + glucosyl-glucosyl-galactosyl-glucosyl-inner_core_oligosaccharide_lipid_A → ADP + core_oligosaccharide_lipid_A  (cytosol)
   Genes: fig|267377.1.peg.356

186. guanylate kinase (GMP:dATP) (rxn09562_c0)
   dATP + GMP → dADP + GDP  (cytosol)
   Genes: unknown gene

187. 2-octaprenyl-6-methoxyphenol hydroxylase (rxn12224_c0)
   O2 + 2-Octaprenyl-6-methoxyphenol → H2O + 2-Octaprenyl-6-methoxy-1_4-benzoquinone  (cytosol)
   Genes: unknown gene

188. Peptidoglycan subunit synthesis (rxn10199_c0)
   Undecaprenyl-diphospho-N-acetylmuramoyl-N-acetylglucosamine-L-ala-D-glu-meso-2-6-diaminopimeloyl-D-ala-D-ala + Peptidoglycan_polymer_n-1_subunits → Bactoprenyl_diphosphate + Peptidoglycan_polymer_n_subunits  (cytosol)
   Genes: unknown gene

189. Adenosine 3',5'-bisphosphate 3'(2')-phosphohydrolase (rxn00137_c0), EC 3.1.3.7
   H2O + Adenosine_3-5-bisphosphate → H + Phosphate + AMP  (cytosol)
   Genes: unknown gene

190. 2-octaprenylphenol hydroxylase (rxn12225_c0)
   O2 + 2 2-Octaprenylphenol → 2 2-Octaprenyl-6-hydroxyphenol  (cytosol)
   Genes: unknown gene

191. 2,3-diketo-5-methylthio-1-phosphopentane degradation reaction (rxn08349_c0)
   3 H2O + 2 NAD + 2_3-diketo5-methylthio-1-phosphopentane → 5 H + Phosphate + Formate + 2 NADH + 4-methylthio_2-oxobutyrate  (cytosol)
   Genes: unknown gene

192. PPTT (rxn03892_c0), EC 2.5.1.-, 2.5.1.33
   Isopentenyldiphosphate + pendp → PPi + all-trans-Hexaprenyl_diphosphate  (cytosol)
   Genes: fig|267377.1.peg.45

193. trans-hexaprenyltranstransferase (rxn03891_c0), EC 2.5.1.-, 2.5.1.30
   Isopentenyldiphosphate + all-trans-Hexaprenyl_diphosphate ⇌ PPi + all-trans-Heptaprenyl_diphosphate  (cytosol)
   Genes: fig|267377.1.peg.45

194. rxn12008 (rxn12008_c0), EC 2.5.1.-
   Isopentenyldiphosphate + all-trans-Heptaprenyl_diphosphate → PPi + Farnesylfarnesylgeraniol  (cytosol)
   Genes: fig|267377.1.peg.45

195. APSPTi (rxn05256_c0), EC 1.8.4.10
   Reduced thioredoxin + APS → Oxidized thioredoxin + Sulfite + AMP  (cytosol)
   Genes: fig|267377.1.peg.1681

196. ADP_glucokinase
   ADP + (2R,3S,4R,5R)-2,3,4,5,6-pentahydroxyhexanal ⇌ D-glucose-6-phosphate + AMP  (cytosol)
   Genes: mmp1296

197. D-Glucose-6-phosphate ketol-isomerase (rxn00558_c0), EC 5.3.1.9
   D-glucose-6-phosphate ⇌ D-fructose-6-phosphate  (cytosol)
   Genes: fig|267377.1.peg.1295

198. Aconitase
   Citrate → H2O + cis-Aconitate  (cytosol)
   Genes: mmp1480

199. Aconitase_II
   H2O + cis-Aconitate → D-threo-Isocitrate  (cytosol)
   Genes: mmp1480

200. Isocitrate_dehydrogenase
   NADP + D-threo-Isocitrate → CO2 + NADPH + 2-oxoglutarate  (cytosol)
   Genes: mmp0880

201. 2_Phosphosulfolactate_phosphohydrolase
   H2O + 2R-Phosphosulfolactate → H + Phosphate + (R)-sulfolactate  (cytosol)
   Genes: mmp0161

202. Isopropylmalate_isomerase_I
   Citramalate → H2O + Citraconate  (cytosol)
   Genes: mmp1149

203. Isopropylmalate_isomerase_II
   H2O + Citraconate → beta-methyl-D-malate  (cytosol)
   Genes: mmp1480

204. Methylmalate_dehydrogenase
   NAD + beta-methyl-D-malate → CO2 + NADH + 2-Oxobutyrate  (cytosol)
   Genes: mmp0539

205. fumarate reductase (rxn08527_c0), EC 1.3.99.1
   Fumarate + Menaquinol_8 ⇌ Succinate + Menaquinone_8  (cytosol)
   Genes: (fig|267377.1.peg.1277 and fig|267377.1.peg.1067) or fig|267377.1.peg.1277

206. dihydroorotic acid (menaquinone-8) (rxn08336_c0), EC 1.3.3.1
   Menaquinone_8 + S-Dihydroorotate → Menaquinol_8 + Orotate  (cytosol)
   Genes: fig|267377.1.peg.439 and fig|267377.1.peg.919

207. fumarate reductase (rxn08528_c0), EC 1.3.99.1
   Fumarate + 2-Demethylmenaquinol_8 ⇌ Succinate + 2-Demethylmenaquinone_8  (cytosol)
   Genes: (fig|267377.1.peg.1277 and fig|267377.1.peg.1067) or fig|267377.1.peg.1277

208. S-adenosylmethione:2-demethylmenaquinone methyltransferase (rxn10094_c0)
   S-Adenosyl-L-methionine + 2-Demethylmenaquinone_8 → H + Menaquinone_8 + S-Adenosyl-homocysteine  (cytosol)
   Genes: fig|267377.1.peg.497

209. S-adenosyl-L-methionine:cobalt-factor-II C20-methyltransferase (rxn04046_c0), EC 2.1.1.151
   S-Adenosyl-L-methionine + Cobalt-precorrin_2 ⇌ H + S-Adenosyl-homocysteine + Cobalt-precorrin_3  (cytosol)
   Genes: fig|267377.1.peg.319

210. S-adenosylmethione:2-demthylmenaquinone methyltransferase (menaquinone 7) (rxn13661_c0)
   H + S-Adenosyl-homocysteine + Menaquinone_7 → S-Adenosyl-L-methionine + 2dmmq7  (cytosol)
   Genes: unknown gene

211. DHNAOT7 (rxn05267_c0)
   CO2 + NADH + PPi + 2dmmq7 → NAD + all-trans-Heptaprenyl_diphosphate + 1-4-Dihydroxy-2-naphthoate  (cytosol)
   Genes: unknown gene

212. O-Succinylbenzoyl-CoA 1,4-dihydroxy-2-naphthoate-lyase (rxn02898_c0), EC 4.1.3.36
   CoA + 1-4-Dihydroxy-2-naphthoate → Succinylbenzoyl-CoA  (cytosol)
   Genes: unknown gene

213. Biotin synthase (rxn08180_c0), EC 2.8.1.6
   S-Adenosyl-L-methionine + Dethiobiotin + S → H + L-Methionine + 5'-Deoxyadenosine + BIOT  (cytosol)
   Genes: fig|267377.1.peg.1238

214. Methyltransferase (rxn11944_c0), EC 2.1.1.-
   Tetrahydropteroyltri-L-glutamate + S-Adenosyl-L-methionine → H + 5-Methyltetrahydropteroyltri-L-glutamate + S-Adenosyl-homocysteine  (cytosol)
   Genes: fig|267377.1.peg.401

215. Trimethylamine N-oxide reductase (demethylmenaquinol 8) (rxn09315_c0)
   H2O + 2-Demethylmenaquinone_8 + CH33N → H + 2-Demethylmenaquinol_8 + CH33NO  (cytosol)
   Genes: fig|267377.1.peg.1502

216. protoporphyrinogen oxidase (anaerobic) (rxn09180_c0), EC 1.3.3.4
   3 Succinate + Protoporphyrin → 3 Fumarate + ProtoporphyrinogenIX  (cytosol)
   Genes: unknown gene